BIFIDOSHUNT2 in an organism or community that the file does not name
Subsystem of GCA_003697165.2 (dienerlab/2026_strain_course), a genome-scale metabolic model of an organism or community that the file does not name. It holds 73 reactions and 29 genes.

- D-Glucose + ATP → H+ + ADP + D-glucose-6-phosphate in the cytosol. ATP:D-glucose 6-phosphotransferase (EC 2.7.1.1, 2.7.1.2), encoded by CP033092_2_1407. KEGG R00299; MetaNetX MNXR100612.
- D-glucose-6-phosphate ⇌ D-fructose-6-phosphate in the cytosol. D-glucose-6-phosphate aldose-ketose-isomerase (EC 5.3.1.9), encoded by CP033092_2_4256 or CP033092_2_935. KEGG R00771; MetaNetX MNXR106678.
- D-fructose-6-phosphate + Glyceraldehyde3-phosphate ⇌ D-Xylulose5-phosphate + D-Erythrose4-phosphate in the cytosol. D-Fructose 6-phosphate:D-glyceraldehyde-3-phosphate glycolaldehyde transferase (EC 2.2.1.1), encoded by CP033092_2_1349 or CP033092_2_4467 or CP033092_2_862. KEGG R01067; MetaNetX MNXR106812.
- D-Ribulose5-phosphate ⇌ D-Xylulose5-phosphate in the cytosol. D-Ribulose-5-phosphate 3-epimerase (EC 5.1.3.1), encoded by CP033092_2_341. KEGG R01529; MetaNetX MNXR104083.
- Phosphate + D-Xylulose5-phosphate → H2O + Acetylphosphate + Glyceraldehyde3-phosphate in the cytosol. D-Xylulose 5-phosphate D-glyceraldehyde-3-phosphate-lyase (adding phosphate; acetyl-phosphate-forming) (EC 4.1.2.9), no gene assigned. KEGG R01621; MetaNetX MNXR107093.
- Phosphate + NAD + Glyceraldehyde3-phosphate ⇌ H+ + NADH + 1,3-Bisphospho-D-glycerate in the cytosol. D-Glyceraldehyde-3-phosphate:NAD+ oxidoreductase(phosphorylating) (EC 1.2.1.12), encoded by CP033092_2_2109 or CP033092_2_2415 or CP033092_2_875. KEGG R01061; MetaNetX MNXR100040.
- ATP + 3-Phosphoglycerate ⇌ ADP + 1,3-Bisphospho-D-glycerate in the cytosol. ATP:3-phospho-D-glycerate 1-phosphotransferase (EC 2.7.2.3), encoded by CP033092_2_876. KEGG R01512; MetaNetX MNXR102538.
- H+ + 1,3-Bisphospho-D-glycerate → DPG in the cytosol. 3-phospho-D-glycerate 1,2-phosphomutase (EC 5.4.2.11), encoded by CP033092_2_3106. KEGG R01662; MetaNetX MNXR107112.
- H2O + DPG → Phosphate + 2 H+ + 3-Phosphoglycerate in the cytosol. 2,3-bisphospho-D-glycerate 2-phosphohydrolase (EC 5.4.2.11), encoded by CP033092_2_3106.
- 2-Phospho-D-glycerate ⇌ 3-Phosphoglycerate in the cytosol. 2-Phospho-D-glycerate 2,3-phosphomutase (EC 5.4.2.12), encoded by CP033092_2_3106 or CP033092_2_92. KEGG R01518; MetaNetX MNXR102547.
- Glyceraldehyde3-phosphate + Sedoheptulose7-phosphate ⇌ ribose-5-phosphate + D-Xylulose5-phosphate in the cytosol. Sedoheptulose-7-phosphate:D-glyceraldehyde-3-phosphate glycolaldehyde transferase (EC 2.2.1.1), encoded by CP033092_2_1349 or CP033092_2_4467 or CP033092_2_862. MetaNetX MNXR107105.
- ribose-5-phosphate ⇌ D-Ribulose5-phosphate in the cytosol. D-ribose-5-phosphate aldose-ketose-isomerase (EC 5.3.1.6), encoded by CP033092_2_4168 or CP033092_2_885. MetaNetX MNXR106809.
- alpha-D-Ribose 5-phosphate ⇌ D-Ribulose5-phosphate in the cytosol. D-ribose-5-phosphate aldose-ketose-isomerase (EC 5.3.1.6), encoded by CP033092_2_4168 or CP033092_2_885.
- ribose-5-phosphate + Aminofructose 6-phosphate ⇌ Sedoheptulose7-phosphate + Iminoerythrose 4-phosphate in the cytosol. sedoheptulose-7-phosphate:D-glyceraldehyde-3-phosphate glycolaldehydetransferase (EC 2.2.1.1), encoded by CP033092_2_1349 or CP033092_2_4467 or CP033092_2_862. MetaNetX MNXR110376.
- Glyceraldehyde3-phosphate + Sedoheptulose7-phosphate ⇌ D-fructose-6-phosphate + D-Erythrose4-phosphate in the cytosol. sedoheptulose-7-phosphate:D-glyceraldehyde-3-phosphate glyceronetransferase (EC 2.2.1.2), encoded by CP033092_2_1350 or CP033092_2_3761. KEGG R08575; MetaNetX MNXR112107.
- beta-D-Glucose 6-phosphate ⇌ D-fructose-6-phosphate in the cytosol. beta-D-Glucose 6-phosphate ketol-isomerase (EC 5.3.1.9), encoded by CP033092_2_4256 or CP033092_2_935.
- Glyceraldehyde3-phosphate + 6-O-phosphonato-beta-D-fructofuranose ⇌ D-Xylulose5-phosphate + D-Erythrose4-phosphate in the cytosol. beta-D-Fructose 6-phosphate:D-glyceraldehyde-3-phosphate glycolaldehyde transferase (EC 2.2.1.1), encoded by CP033092_2_1349 or CP033092_2_4467 or CP033092_2_862.
- TPP + D-Xylulose5-phosphate ⇌ Glyceraldehyde3-phosphate + 2-(1,2-Dihydroxyethyl)-TPP in the cytosol. D-xylulose-5-phosphate:thiamin diphosphate glycolaldehydetransferase (EC 2.2.1.1), encoded by CP033092_2_1349 or CP033092_2_4467 or CP033092_2_862. KEGG R06861; MetaNetX MNXR110598.
- Glyceraldehyde3-phosphate + Sedoheptulose7-phosphate ⇌ D-Xylulose5-phosphate + alpha-D-Ribose 5-phosphate in the cytosol. Sedoheptulose-7-phosphate:D-glyceraldehyde-3-phosphate glycolaldehyde transferase (EC 2.2.1.1), encoded by CP033092_2_1349 or CP033092_2_4467 or CP033092_2_862.
- Aminofructose 6-phosphate + alpha-D-Ribose 5-phosphate ⇌ Sedoheptulose7-phosphate + Iminoerythrose 4-phosphate in the cytosol. sedoheptulose-7-phosphate:D-glyceraldehyde-3-phosphate glycolaldehydetransferase (EC 2.2.1.1), encoded by CP033092_2_1349 or CP033092_2_4467 or CP033092_2_862.
- TPP + Sedoheptulose7-phosphate ⇌ ribose-5-phosphate + 2-(1,2-Dihydroxyethyl)-TPP in the cytosol. D-Sedoheptulose-7-phosphate:thiamin diphosphate glycolaldehydetransferase (EC 2.2.1.1), encoded by CP033092_2_1349 or CP033092_2_4467 or CP033092_2_862. MetaNetX MNXR110600.
- TPP + Sedoheptulose7-phosphate ⇌ 2-(1,2-Dihydroxyethyl)-TPP + alpha-D-Ribose 5-phosphate in the cytosol. D-Sedoheptulose-7-phosphate:thiamin diphosphate glycolaldehydetransferase (EC 2.2.1.1), encoded by CP033092_2_1349 or CP033092_2_4467 or CP033092_2_862.
- ATP + Acetate ⇌ ADP + Acetylphosphate in the cytosol. ATP:acetate phosphotransferase (EC 2.7.2.1), encoded by CP033092_2_1353 or CP033092_2_1354 or CP033092_2_1545 or CP033092_2_2045 or CP033092_2_4087 or CP033092_2_591. KEGG R00315; MetaNetX MNXR95269.
- D-glucose-6-phosphate ⇌ beta-D-Glucose 6-phosphate in the cytosol. alpha-D-Glucose 6-phosphate ketol-isomerase (EC 5.3.1.9), encoded by CP033092_2_4256 or CP033092_2_935.
- 2-Phospho-D-glycerate ⇌ H2O + Phosphoenolpyruvate in the cytosol. 2-phospho-D-glycerate hydro-lyase (phosphoenolpyruvate-forming) (EC 4.2.1.11), encoded by CP033092_2_1026. KEGG R00658; MetaNetX MNXR97932.
- H+ + ADP + Phosphoenolpyruvate → Pyruvate + ATP in the cytosol. ATP:pyruvate 2-O-phosphotransferase (EC 2.7.1.40), encoded by CP033092_2_2039 or CP033092_2_2210. KEGG R00200; MetaNetX MNXR103371.
- NAD + L-Lactate ⇌ H+ + Pyruvate + NADH in the cytosol. (S)-Lactate:NAD+ oxidoreductase (EC 1.1.1.27), encoded by CP033092_2_3481 or CP033092_2_3482 or CP033092_2_4216. KEGG R00703; MetaNetX MNXR101040.
- H+ + Phosphoenolpyruvate + GDP → Pyruvate + GTP in the cytosol. GTP:pyruvate 2-O-phosphotransferase (EC 2.7.1.40), encoded by CP033092_2_2039 or CP033092_2_2210. KEGG R00430; MetaNetX MNXR100460.
- H+ + Phosphoenolpyruvate + CDP → Pyruvate + CTP in the cytosol. CTP:pyruvate 2-O-phosphotransferase (EC 2.7.1.40), encoded by CP033092_2_2039 or CP033092_2_2210. KEGG R00572; MetaNetX MNXR103373.
- H+ + UDP + Phosphoenolpyruvate → Pyruvate + UTP in the cytosol. UTP:pyruvate 2-O-phosphotransferase (EC 2.7.1.40), encoded by CP033092_2_2039 or CP033092_2_2210. KEGG R00659; MetaNetX MNXR103372.
- H+ + Phosphoenolpyruvate + IDP → Pyruvate + ITP in the cytosol. ITP:pyruvate 2-O-phosphotransferase (EC 2.7.1.40), encoded by CP033092_2_2039 or CP033092_2_2210. KEGG R00724; MetaNetX MNXR103374.
- D-Glucose + ITP → H+ + D-glucose-6-phosphate + IDP in the cytosol. ITP:D-glucose 6-phosphotransferase (EC 2.7.1.1, 2.7.1.2), encoded by CP033092_2_1407. KEGG R00725; MetaNetX MNXR105324.
- D-Fructose + ITP → H+ + IDP + D-fructose-6-phosphate in the cytosol. ITP:D-fructose 6-phosphotransferase (EC 2.7.1.1, 2.7.1.2), encoded by CP033092_2_1407. KEGG R00876; MetaNetX MNXR106729.
- ITP + D-Mannose → H+ + IDP + D-mannose-6-phosphate in the cytosol. ITP:D-mannose 6-phosphotransferase (EC 2.7.1.1, 2.7.1.2), encoded by CP033092_2_1407. KEGG R01327; MetaNetX MNXR105328.
- ITP + GLUM → H+ + IDP + D-Glucosamine phosphate in the cytosol. ITP:D-glucosamine 6-phosphotransferase (EC 2.7.1.1, 2.7.1.2), encoded by CP033092_2_1407. KEGG R01964; MetaNetX MNXR105330.
- ITP + D-Hexose → IDP + D-Hexose 6-phosphate in the cytosol. ITP:D-hexose 6-phosphotransferase (EC 2.7.1.1, 2.7.1.2), encoded by CP033092_2_1407. KEGG R02849; MetaNetX MNXR107774.
- ITP + Sorbitol → H+ + IDP + Sorbitol 6-phosphate in the cytosol. ITP:D-hexose 6-phosphotransferase (EC 2.7.1.1, 2.7.1.2), encoded by CP033092_2_1407. KEGG R02867; MetaNetX MNXR107788.
- ITP + ALPHA-D-GLUCOSE → H+ + IDP + 6-O-phosphonato-alpha-D-glucopyranose in the cytosol. ITP:D-glucose 6-phosphotransferase (EC 2.7.1.1, 2.7.1.2), encoded by CP033092_2_1407.
- 6-O-phosphonato-alpha-D-glucopyranose ⇌ 6-O-phosphonato-beta-D-fructofuranose in the cytosol. alpha-D-Glucose 6-phosphate ketol-isomerase (EC 5.3.1.9), encoded by CP033092_2_4256 or CP033092_2_935.
- beta-D-Glucose + ITP → H+ + IDP + beta-D-Glucose 6-phosphate in the cytosol. ITP:D-glucose 6-phosphotransferase (EC 2.7.1.1, 2.7.1.2), encoded by CP033092_2_1407.
- D-Fructose + ITP → H+ + IDP + 6-O-phosphonato-beta-D-fructofuranose in the cytosol. ITP:D-fructose 6-phosphotransferase (EC 2.7.1.1, 2.7.1.2), encoded by CP033092_2_1407.
- ITP + ALPHA-D-MANNOSE → H+ + IDP + D-mannose-6-phosphate in the cytosol. ITP:D-mannose 6-phosphotransferase (EC 2.7.1.1, 2.7.1.2), encoded by CP033092_2_1407.
- ITP + beta-D-Mannose → H+ + IDP + D-mannose-6-phosphate in the cytosol. ITP:D-mannose 6-phosphotransferase (EC 2.7.1.1, 2.7.1.2), encoded by CP033092_2_1407.
- ITP + beta-D-Glucosamine → H+ + IDP + D-Glucosamine phosphate in the cytosol. ITP:D-glucosamine 6-phosphotransferase (EC 2.7.1.1, 2.7.1.2), encoded by CP033092_2_1407.
- H+ + Phosphoenolpyruvate + dADP → Pyruvate + dATP in the cytosol. dATP:pyruvate 2-O-phosphotransferase (EC 2.7.1.40), encoded by CP033092_2_2039 or CP033092_2_2210. KEGG R01138; MetaNetX MNXR97145.
- D-Glucose + dATP → H+ + D-glucose-6-phosphate + dADP in the cytosol. dATP:D-glucose 6-phosphotransferase (EC 2.7.1.1, 2.7.1.2), encoded by CP033092_2_1407. KEGG R01139; MetaNetX MNXR105325.
- D-Fructose + dATP → H+ + D-fructose-6-phosphate + dADP in the cytosol. dATP:D-fructose 6-phosphotransferase (EC 2.7.1.1, 2.7.1.2), encoded by CP033092_2_1407. KEGG R01140; MetaNetX MNXR106836.
- dATP + D-Mannose → H+ + D-mannose-6-phosphate + dADP in the cytosol. dATP:D-mannose 6-phosphotransferase (EC 2.7.1.1, 2.7.1.2), encoded by CP033092_2_1407. KEGG R01330; MetaNetX MNXR105329.
- dATP + GLUM → H+ + D-Glucosamine phosphate + dADP in the cytosol. dATP:D-glucosamine 6-phosphotransferase (EC 2.7.1.1, 2.7.1.2), encoded by CP033092_2_1407. KEGG R01965; MetaNetX MNXR105331.
- dATP + D-Hexose → dADP + D-Hexose 6-phosphate in the cytosol. dATP:D-hexose 6-phosphotransferase (EC 2.7.1.1, 2.7.1.2), encoded by CP033092_2_1407. KEGG R02850; MetaNetX MNXR107775.
- Sorbitol + dATP → H+ + dADP + Sorbitol 6-phosphate in the cytosol. dATP:D-hexose 6-phosphotransferase (EC 2.7.1.1, 2.7.1.2), encoded by CP033092_2_1407. KEGG R02868; MetaNetX MNXR107789.
- dATP + ALPHA-D-GLUCOSE → H+ + dADP + 6-O-phosphonato-alpha-D-glucopyranose in the cytosol. dATP:D-glucose 6-phosphotransferase (EC 2.7.1.1, 2.7.1.2), encoded by CP033092_2_1407.
- beta-D-Glucose + dATP → H+ + dADP + beta-D-Glucose 6-phosphate in the cytosol. dATP:D-glucose 6-phosphotransferase (EC 2.7.1.1, 2.7.1.2), encoded by CP033092_2_1407.
- D-Fructose + dATP → H+ + dADP + 6-O-phosphonato-beta-D-fructofuranose in the cytosol. dATP:D-fructose 6-phosphotransferase (EC 2.7.1.1, 2.7.1.2), encoded by CP033092_2_1407.
- dATP + ALPHA-D-MANNOSE → H+ + D-mannose-6-phosphate + dADP in the cytosol. dATP:D-mannose 6-phosphotransferase (EC 2.7.1.1, 2.7.1.2), encoded by CP033092_2_1407.
- dATP + beta-D-Mannose → H+ + D-mannose-6-phosphate + dADP in the cytosol. dATP:D-mannose 6-phosphotransferase (EC 2.7.1.1, 2.7.1.2), encoded by CP033092_2_1407.
- dATP + beta-D-Glucosamine → H+ + D-Glucosamine phosphate + dADP in the cytosol. dATP:D-glucosamine 6-phosphotransferase (EC 2.7.1.1, 2.7.1.2), encoded by CP033092_2_1407.
- H+ + Phosphoenolpyruvate + dGDP → Pyruvate + dGTP in the cytosol. dGTP:pyruvate 2-O-phosphotransferase (EC 2.7.1.40), encoded by CP033092_2_2039 or CP033092_2_2210. KEGG R01858; MetaNetX MNXR95613.
- H+ + Phosphoenolpyruvate + NDP → Pyruvate + NTP in the cytosol. NTP:pyruvate O2-phosphotransferase (EC 2.7.1.40), encoded by CP033092_2_2039 or CP033092_2_2210. KEGG R02320; MetaNetX MNXR107441.
- ATP + D-Fructose → H+ + ADP + D-fructose-6-phosphate in the cytosol. ATP:D-fructose 6-phosphotransferase (EC 2.7.1.1, 2.7.1.2), encoded by CP033092_2_1407. KEGG R00760; MetaNetX MNXR106668.
- ATP + D-Mannose → H+ + ADP + D-mannose-6-phosphate in the cytosol. ATP:D-mannose 6-phosphotransferase (EC 2.7.1.1, 2.7.1.2), encoded by CP033092_2_1407. KEGG R01326; MetaNetX MNXR95795.
- beta-D-Glucose + ATP → H+ + ADP + beta-D-Glucose 6-phosphate in the cytosol. ATP:beta-D-glucose 6-phosphotransferase (EC 2.7.1.1, 2.7.1.2), encoded by CP033092_2_1407. KEGG R01600; MetaNetX MNXR107081.
- ATP + GLUM → H+ + ADP + D-Glucosamine phosphate in the cytosol. ATP:D-glucosamine 6-phosphotransferase (EC 2.7.1.1, 2.7.1.2), encoded by CP033092_2_1407. KEGG R01961; MetaNetX MNXR100613.
- ATP + D-Hexose → ADP + D-Hexose 6-phosphate in the cytosol. ATP:D-hexose 6-phosphotransferase (EC 2.7.1.1, 2.7.1.2), encoded by CP033092_2_1407. KEGG R02848; MetaNetX MNXR107773.
- ATP + Sorbitol → H+ + ADP + Sorbitol 6-phosphate in the cytosol. ATP:D-hexose 6-phosphotransferase (EC 2.7.1.1, 2.7.1.2), encoded by CP033092_2_1407. KEGG R02865; MetaNetX MNXR107786.
- NAD + 3-Mercaptolactate ⇌ H+ + NADH + Mercaptopyruvate in the cytosol. 3-Mercaptolactate:NAD+ oxidoreductase (EC 1.1.1.27), encoded by CP033092_2_3481 or CP033092_2_3482 or CP033092_2_4216. KEGG R03104; MetaNetX MNXR107949.
- 3-Phospho-D-erythronate ⇌ H2O + Phosphoenol-4-deoxy-3-tetrulosonate in the cytosol. 3-Phospho-D-erythronate hydro-lyase (EC 4.2.1.11), encoded by CP033092_2_1026. KEGG R04206; MetaNetX MNXR108733.
- ATP + D-Fructose → H+ + ADP + 6-O-phosphonato-beta-D-fructofuranose in the cytosol. ATP:D-fructose 6-phosphotransferase (EC 2.7.1.1, 2.7.1.2), encoded by CP033092_2_1407.
- ATP + ALPHA-D-MANNOSE → H+ + ADP + D-mannose-6-phosphate in the cytosol. ATP:D-mannose 6-phosphotransferase (EC 2.7.1.1, 2.7.1.2), encoded by CP033092_2_1407.
- ATP + beta-D-Mannose → H+ + ADP + D-mannose-6-phosphate in the cytosol. ATP:D-mannose 6-phosphotransferase (EC 2.7.1.1, 2.7.1.2), encoded by CP033092_2_1407.
- ATP + ALPHA-D-GLUCOSE → H+ + ADP + 6-O-phosphonato-alpha-D-glucopyranose in the cytosol. ATP:alpha-D-glucose 6-phosphotransferase (EC 2.7.1.1, 2.7.1.2), encoded by CP033092_2_1407.
- ATP + beta-D-Glucosamine → H+ + ADP + D-Glucosamine phosphate in the cytosol. ATP:D-glucosamine 6-phosphotransferase (EC 2.7.1.1, 2.7.1.2), encoded by CP033092_2_1407.
- ATP + FRUCTOSE → H+ + ADP + 6-O-phosphonato-beta-D-fructofuranose in the cytosol. ATP:D-fructose 6-phosphotransferase (EC 2.7.1.1, 2.7.1.2), encoded by CP033092_2_1407.

Genes: CP033092_2_2039, CP033092_2_2210, CP033092_2_1407, CP033092_2_1353, CP033092_2_1354, CP033092_2_1545, CP033092_2_2045, CP033092_2_4087, CP033092_2_591, CP033092_2_1026, CP033092_2_3481, CP033092_2_3482, CP033092_2_4216, CP033092_2_4256, CP033092_2_935, CP033092_2_4168, CP033092_2_885, CP033092_2_2109, CP033092_2_2415, CP033092_2_875, CP033092_2_1349, CP033092_2_4467, CP033092_2_862, CP033092_2_876, CP033092_2_3106, CP033092_2_92, CP033092_2_341, CP033092_2_1350, CP033092_2_3761